AalgeraePRA339 (maureencarey/paradigm): Nucleotide Metabolism
Organism: an organism or community that the file does not name
4 reactions and 4 genes.
The model file names no subsystems; reactions are grouped by the subsystem or pathway that their identifiers have in BiGG, VMH, KEGG or MetaCyc, so a group may be only a fragment of its pathway.

1. Adenylate kinase (Inorganic triphosphate), EC 2.7.4.3
   AMP + Inorganic triphosphate => ADP + Diphosphate  (cytosol)
   Genes: H312_03557-t26_1-p1
   MetaNetX MNXR95451

2. DTTP nucleotidohydrolase, EC 3.6.1.39, 3.6.1.5
   DTTP + H2O => DTDP + H+ + Phosphate  (cytosol)
   Genes: H312_03476-t26_1-p1
   Rhea 19016, 19014; KEGG R02095; MetaNetX MNXR102048

3. CTP synthase  NH3, EC 6.3.4.2
   ATP + Ammonium + UTP => ADP + CTP + 2 H+ + Phosphate  (cytosol)
   Genes: H312_00760-t26_1-p1
   Rhea 16600, 16598; KEGG R00571; MetaNetX MNXR96944

4. CMP deaminase, EC 3.5.4.12
   CMP + H2O + H+ => Ammonium + UMP  (cytosol)
   Genes: H312_03046-t26_1-p1
   MetaNetX MNXR96803